Transport, extracellular in an organism or community that the file does not name
Subsystem of SRR9220135.asm1 (Gibbons-Lab/2021_microbiome_course_data), a genome-scale metabolic model of an organism or community that the file does not name. It holds 64 reactions and 78 genes.
The model file names no subsystems; reactions are grouped by the subsystem or pathway that their identifiers have in BiGG, VMH, KEGG or MetaCyc, so a group may be only a fragment of its pathway.

reaction | equation | compartment | EC | gene rule | PMID
ABUTt2r: 4 aminobutyrate reversible transport in via proton symport | 4-Aminobutanoate [extracellular space] + H+ [extracellular space] → 4-Aminobutanoate [cytosol] + H+ [cytosol] | several | - | k141_72_6 | -
ACALDt: Acetaldehyde reversible transport | Acetaldehyde [extracellular space] ⇌ Acetaldehyde [cytosol] | several | - | none (spontaneous) | -
ACMANApts: N-acetyl-D-mannosamine transport via PTS | N-Acetyl-D-mannosamine [extracellular space] + Phosphoenolpyruvate [cytosol] → N-Acetyl-D-mannosamine 6-phosphate [cytosol] + Pyruvate [cytosol] | several | - | k141_255_76 or k141_284_14 | -
ACtr: Acetate transporter | Acetate [extracellular space] → Acetate [cytosol] | several | - | k141_308_104 | -
AKGt2r: 2 oxoglutarate reversible transport via symport | 2-Oxoglutarate [extracellular space] + H+ [extracellular space] → 2-Oxoglutarate [cytosol] + H+ [cytosol] | several | - | k141_115_10 or k141_303_68 | -
ALAt2r: L alanine reversible transport via proton symport | L-Alanine [extracellular space] + H+ [extracellular space] → L-Alanine [cytosol] + H+ [cytosol] | several | - | k141_160_3 or k141_216_24 or k141_28_12 | -
ALAt4: Alanine-Sodium symporter | L-Alanine [extracellular space] + Sodium [extracellular space] → L-Alanine [cytosol] + Sodium [cytosol] | several | - | k141_160_3 or k141_265_31 or k141_28_12 | -
ARGt2r: L arganine reversible transport via proton symport | L-Arginine [extracellular space] + H+ [extracellular space] → L-Arginine [cytosol] + H+ [cytosol] | several | - | k141_153_7 or k141_216_24 or k141_265_31 | -
ARGt5r: ARGtiDF | L-Arginine [extracellular space] ⇌ L-Arginine [cytosol] | several | - | k141_265_31 | -
BZt: Benzoate transport (diffusion) | Benzoate [extracellular space] ⇌ Benzoate [cytosol] | several | - | none (spontaneous) | -
CHLt2: Choline transport via proton symport | Choline [extracellular space] + H+ [extracellular space] → Choline [cytosol] + H+ [cytosol] | several | - | k141_115_108 or k141_254_2 | -
CO2t: CO2 transporter via diffusion | CO2 [extracellular space] ⇌ CO2 [cytosol] | several | - | k141_53_1 (can also be spontaneous) | -
CYSt2r: L cysteine reversible transport via proton symport | L-Cysteine [extracellular space] + H+ [extracellular space] → L-Cysteine [cytosol] + H+ [cytosol] | several | - | k141_115_37 | -
CYTDt4: Cytidine transport in via sodium symport | Cytidine [extracellular space] + Sodium [extracellular space] → Cytidine [cytosol] + Sodium [cytosol] | several | - | k141_192_18 or k141_92_26 | -
DADNt2: Deoxyadenosine transport in via proton symport | Deoxyadenosine [extracellular space] + H+ [extracellular space] → Deoxyadenosine [cytosol] + H+ [cytosol] | several | - | k141_192_18 or k141_92_26 | -
DCYTt2: Deoxycytidine transport in via proton symport | Deoxycytidine [extracellular space] + H+ [extracellular space] → Deoxycytidine [cytosol] + H+ [cytosol] | several | - | k141_192_18 or k141_216_29 or k141_92_26 | -
DGSNt2: Deoxyguanosine transport in via proton symport | Deoxyguanosine [extracellular space] + H+ [extracellular space] → Deoxyguanosine [cytosol] + H+ [cytosol] | several | - | k141_192_18 | -
DINSt2: Deoxyinosine transport in via proton symport | Deoxyinosine [extracellular space] + H+ [extracellular space] → Deoxyinosine [cytosol] + H+ [cytosol] | several | - | k141_192_18 | -
DRIBabc: Deoxyribose transport via ABC system | ATP [cytosol] + Deoxyribose [extracellular space] + H2O [cytosol] → ADP [cytosol] + Deoxyribose [cytosol] + H+ [cytosol] + Phosphate [cytosol] | several | - | k141_86_2 and k141_86_3 and k141_86_4 and k141_86_5 | -
DURIt2: Deoxyuridine transport in via proton symport | Deoxyuridine [extracellular space] + H+ [extracellular space] → Deoxyuridine [cytosol] + H+ [cytosol] | several | - | k141_192_18 or k141_92_26 | -
D_LACt2: D lactate transport via proton symport | H+ [extracellular space] + D-Lactate [extracellular space] → H+ [cytosol] + D-Lactate [cytosol] | several | - | k141_33_8 | -
ETHAt: Ethanolamine transport via diffusion  extracellular | Ethanolamine [extracellular space] ⇌ Ethanolamine [cytosol] | several | - | k141_284_40 | -
FE2t: Iron  II  transport | Fe2+ [extracellular space] → Fe2+ [cytosol] | several | - | k141_154_12 or k141_220_68 or k141_7_16 or k141_99_50 | -
FORt: Formate transport via diffusion | Formate [cytosol] → Formate [extracellular space] | several | - | k141_49_5 | -
FRUpts2: Fructose transport via PEP:Pyr PTS (f6p generating) | D-Fructose [extracellular space] + Phosphoenolpyruvate [cytosol] → D-Fructose 6-phosphate [cytosol] + Pyruvate [cytosol] | several | - | k141_92_23 or (k141_115_126 and k141_91_36) or (k141_7_54 and k141_7_55) or (k141_17_7 and k141_17_8 and k141_17_9) or (k141_17_9 and k141_91_38 and k141_92_23) or (k141_115_124 and k141_115_126 and k141_45_3 and k141_91_36) or (k141_17_7 and k141_17_8 and k141_45_2 and k141_91_35) | -
FUMt2_2: Fumarate transport via proton symport (2 H) | Fumarate [extracellular space] + 2 H+ [extracellular space] → Fumarate [cytosol] + 2 H+ [cytosol] | several | - | k141_304_8 | -
GLCt2: D-glucose transport in via proton symport | D-Glucose [extracellular space] + H+ [extracellular space] → D-Glucose [cytosol] + H+ [cytosol] | several | - | k141_161_37 or k141_300_75 | -
GLNt2r: L glutamine reversible transport via proton symport | L-Glutamine [extracellular space] + H+ [extracellular space] → L-Glutamine [cytosol] + H+ [cytosol] | several | - | k141_216_24 | -
GLYALDt: Glyceraldehyde facilitated diffusion | D-Glyceraldehyde [extracellular space] ⇌ D-Glyceraldehyde [cytosol] | several | - | k141_53_1 or k141_7_29 | -
GLYCLTt2r: Glycolate transport via proton symport, reversible | Glycolate [extracellular space] + H+ [extracellular space] → Glycolate [cytosol] + H+ [cytosol] | several | - | k141_302_60 or k141_33_8 | -
GLYCt: Glycerol transport via channel | Glycerol [cytosol] ⇌ Glycerol [extracellular space] | several | - | k141_53_1 or k141_7_29 | -
GLYt2r: Glycine reversible transport via proton symport | Glycine [extracellular space] + H+ [extracellular space] → Glycine [cytosol] + H+ [cytosol] | several | - | k141_160_3 or k141_216_24 or k141_28_12 or k141_99_31 | -
GLYt4: Glycine transport via sodium symport | Glycine [extracellular space] + Sodium [extracellular space] → Glycine [cytosol] + Sodium [cytosol] | several | - | k141_160_3 | -
GUAt: Guanine transport | Guanine [extracellular space] ⇌ Guanine [cytosol] | several | - | k141_270_7 | -
GUAt2r: Guanine reversible transport via proton symport | Guanine [extracellular space] + H+ [extracellular space] → Guanine [cytosol] + H+ [cytosol] | several | - | k141_161_19 or k141_29_33 | -
H2Ot: H2O transport via diffusion | H2O [extracellular space] ⇌ H2O [cytosol] | several | - | k141_161_37 or k141_53_1 or k141_7_29 (can also be spontaneous) | -
HXANt2r: Hypoxanthine reversible transport via proton symport | H+ [extracellular space] + Hypoxanthine [extracellular space] → H+ [cytosol] + Hypoxanthine [cytosol] | several | - | k141_161_19 or k141_29_33 | -
LYSt2r: L lysine reversible transport via proton symport | H+ [extracellular space] + L-Lysine [extracellular space] → H+ [cytosol] + L-Lysine [cytosol] | several | - | k141_216_24 | -
LYSt5r: LYStiDF | L-Lysine [extracellular space] ⇌ L-Lysine [cytosol] | several | - | k141_216_24 or k141_265_31 | -
L_LACt2r: L lactate reversible transport via proton symport | H+ [extracellular space] + L-Lactate [extracellular space] → H+ [cytosol] + L-Lactate [cytosol] | several | - | k141_118_19 or k141_302_60 or k141_33_8 | -
MALTTTRabc: Maltotetraose transport via ABC system | ATP [cytosol] + H2O [cytosol] + Maltotetraose [extracellular space] → ADP [cytosol] + H+ [cytosol] + Maltotetraose [cytosol] + Phosphate [cytosol] | several | 3.6.3 | k141_264_10 and k141_264_8 and k141_264_9 | -
MALTt2: Maltose transport in via proton symport | H+ [extracellular space] + Maltose [extracellular space] → H+ [cytosol] + Maltose [cytosol] | several | - | k141_308_66 | -
MALt2_2: Malate transport via proton symport (2 H) | 2 H+ [extracellular space] + L-Malate [extracellular space] → 2 H+ [cytosol] + L-Malate [cytosol] | several | - | k141_304_8 | -
MANt2: D mannose transport in via proton symport | H+ [extracellular space] + D-Mannose [extracellular space] → H+ [cytosol] + D-Mannose [cytosol] | several | - | k141_17_16 or k141_308_66 | -
NAt: Sodium transport (uniport) | Sodium [extracellular space] → Sodium [cytosol] | several | - | k141_161_37 or k141_47_138 | -
NAt3_1: Sodium proton antiporter  HNA is 11 | H+ [extracellular space] + Sodium [cytosol] → H+ [cytosol] + Sodium [extracellular space] | several | - | k141_106_90 or k141_270_2 or k141_308_95 or k141_47_138 or k141_73_13 | -
NH4t: Ammonia reversible transport | Ammonium [extracellular space] ⇌ Ammonium [cytosol] | several | - | k141_266_10 or k141_7_29 | -
NMNTP: Nmntp | H+ [extracellular space] + NMN [extracellular space] → H+ [cytosol] + NMN [cytosol] | several | - | k141_164_131 | -
PIt2r: Phosphate reversible transport via symport | H+ [extracellular space] + Phosphate [extracellular space] → H+ [cytosol] + Phosphate [cytosol] | several | - | k141_136_2 or k141_72_118 | -
PNTOt2: Pantothenate reversible transport via proton symport | H+ [extracellular space] + (R)-Pantothenate [extracellular space] → H+ [cytosol] + (R)-Pantothenate [cytosol] | several | - | k141_47_137 | -
PROt2r: L proline reversible transport via proton symport | H+ [extracellular space] + L-Proline [extracellular space] → H+ [cytosol] + L-Proline [cytosol] | several | - | k141_162_9 or k141_228_21 or k141_245_119 or k141_279_14 or k141_303_68 or k141_47_90 | -
PROt4: Na+/Proline-L symporter | Sodium [extracellular space] + L-Proline [extracellular space] → Sodium [cytosol] + L-Proline [cytosol] | several | - | k141_245_119 | -
PYRt2: Pyruvate transport in via proton symport | H+ [extracellular space] + Pyruvate [extracellular space] → H+ [cytosol] + Pyruvate [cytosol] | several | - | k141_228_21 | -
SPMDt3i: Spermidine transport in via proton antiport | H+ [extracellular space] + Spermidine [cytosol] → H+ [cytosol] + Spermidine [extracellular space] | several | - | k141_281_40 | -
SUCCt2r: Succinate transport via proton symport | H+ [extracellular space] + Succinate [extracellular space] → H+ [cytosol] + Succinate [cytosol] | several | - | k141_115_10 or k141_304_8 or k141_47_63 | -
THMDt4: Thymidine transport in via sodium symport | Sodium [extracellular space] + Thymidine [extracellular space] → Sodium [cytosol] + Thymidine [cytosol] | several | - | k141_192_18 or k141_92_26 | -
THYMt: Thymine reversible transport via facilated diffusion | Thymine [extracellular space] ⇌ Thymine [cytosol] | several | - | k141_270_7 | -
URAt: Uracil transport via facilated diffusion | Uracil [extracellular space] ⇌ Uracil [cytosol] | several | - | k141_151_40 or k141_270_7 | -
UREAt: Urea transport via facilitate diffusion | Urea [extracellular space] ⇌ Urea [cytosol] | several | - | k141_161_37 or k141_53_1 or k141_7_29 | -
URIt2: Uridine transport in via proton symport | H+ [extracellular space] + Uridine [extracellular space] → H+ [cytosol] + Uridine [cytosol] | several | - | k141_192_18 or k141_216_29 or k141_92_26 | -
XYLt: D xylose reversible transport | D-Xylose [extracellular space] ⇌ D-Xylose [cytosol] | several | - | k141_161_2 or (k141_115_124 and k141_115_126 and k141_45_4) | -
ORNt: Ornithine transport via diffusion | Ornithine [extracellular space] ⇌ Ornithine [cytosol] | several | - | k141_265_31 | -
PTRCORNt7: Putrescine/ornithine antiporter | Ornithine [cytosol] + Putrescine [extracellular space] ⇌ Ornithine [extracellular space] + Putrescine [cytosol] | several | - | k141_278_43 | -
ORNt2r: Orntithine reversible transport in via proton symport | H+ [extracellular space] + Ornithine [extracellular space] → H+ [cytosol] + Ornithine [cytosol] | several | - | k141_216_24 | -